AGORA2 Escherichia coli NE037: Pyrimidine synthesis
Organism: Escherichia coli NE037
23 reactions and 22 genes.

reaction | equation | compartment | EC | gene rule | PMID
CBPS: Carbamoyl-Phosphate Synthase (Glutamine-Hydrolysing) | 2 ATP + L-glutamine + Water + Bicarbonate → 2 ADP + Carbamoyl phosphate + L-glutamate + 2 proton + hydrogenphosphate | cytosol | 6.3.5.5 | 1005484.3.285_4.peg or 1005484.3.286_1.peg | -
ASPCT: aspartate carbamoyltransferase | L-aspartate + Carbamoyl phosphate → N-Carbamoyl-L-aspartate + proton + hydrogenphosphate | cytosol | 2.1.3.2 | 1005484.3.5507_5.peg | -
DHORTS: Dihydroorotase | (S)-dihydroorotate + Water ⇌ N-Carbamoyl-L-aspartate + proton | cytosol | 3.5.2.3 | 1005484.3.1732_6.peg | -
CTPS2: CTP Synthase (Glutamine) | ATP + L-glutamine + Water + UTP → ADP + CTP + L-glutamate + 2 proton + hydrogenphosphate | cytosol | 6.3.4.2 | 1005484.3.3868_19.peg | -
DHORD2: dihydoorotic acid dehydrogenase (quinone8) | (S)-dihydroorotate + Ubiquinone-8 → Orotate + Ubiquinol-8 | cytosol | 1.3.5.2 | 1005484.3.1389_12.peg | -
OROTPT: Orotidine-5-phosphate pyrophosphate phosphoribosyltransferase | Orotate + 5-Phospho-alpha-D-ribose 1-diphosphate → Orotidine 5-phosphate + Diphosphate | cytosol | 2.4.2.10 | 1005484.3.4804_13.peg | -
OMPDC: Orotidine-5-Phosphate Decarboxylase | proton + Orotidine 5-phosphate → Carbon dioxide + UMP | cytosol | 4.1.1.23 | 1005484.3.2166_14.peg | -
DHORD5: dihydroorotic acid (menaquinone-8) | (S)-dihydroorotate + Menaquinone 8 → Menaquinol 8 + Orotate | cytosol | 1.3.5.2 | 1005484.3.1389_12.peg | -
URIK1: Uridine Kinase (ATP:Uridine) | ATP + Uridine → ADP + proton + UMP | cytosol | 2.7.1.213, 2.7.1.48 | BE98_RS17000 or WP_001295424.1 or (WP_000808389.1 or BE98_RS21290) | -
URIK10: cytidine kinase (dCTP:Cytidine) | Cytidine + dCTP → CMP + dCDP + proton | cytosol | 2.7.1.48 | BE98_RS17000 or (BE98_RS21290 or WP_000808389.1) | -
URIK11: cytidine kinase (dUTP:Cytidine) | Cytidine + dUTP → CMP + dUDP + proton | cytosol | 2.7.1.48 | BE98_RS17000 or (WP_000808389.1 or BE98_RS21290) | -
URIK12: cytidine kinase (dATP:Cytidine) | Cytidine + dATP → CMP + dADP + proton | cytosol | 2.7.1.48 | BE98_RS17000 or (BE98_RS21290 or WP_000808389.1) | -
URIK13: cytidine kinase (dGTP:Cytidine) | Cytidine + dGTP → CMP + dGDP + proton | cytosol | 2.7.1.48 | BE98_RS17000 or (BE98_RS21290 or WP_000808389.1) | -
URIK14: cytidine kinase (dTTP:Cytidine) | Cytidine + dTTP → CMP + dTDP + proton | cytosol | 2.7.1.48 | BE98_RS17000 or (WP_000808389.1 or BE98_RS21290) | -
URIK2: uridine kinase (GTP:Uridine) | GTP + Uridine → GDP + proton + UMP | cytosol | 2.7.1.48 | BE98_RS17000 or WP_001295424.1 or (WP_000808389.1 or BE98_RS21290) | -
URIK3: uridine kinase (ITP:Uridine) | ITP(3-) + Uridine → proton + IDP(3-) + UMP | cytosol | 2.7.1.48 | BE98_RS17000 or WP_001295424.1 or (BE98_RS21290 or WP_000808389.1) | -
URIK4: uridine kinase (UTP:Uridine) | Uridine + UTP → proton + UDP + UMP | cytosol | 2.7.1.48 | BE98_RS17000 or (BE98_RS21290 or WP_000808389.1) | -
URIK5: uridine kinase (dCTP:Uridine) | dCTP + Uridine → dCDP + proton + UMP | cytosol | 2.7.1.48 | BE98_RS17000 or (WP_000808389.1 or BE98_RS21290) | -
URIK6: uridine kinase (dUTP:Uridine) | dUTP + Uridine → dUDP + proton + UMP | cytosol | 2.7.1.48 | BE98_RS17000 or (BE98_RS21290 or WP_000808389.1) | -
URIK7: uridine kinase (dATP:Uridine) | dATP + Uridine → dADP + proton + UMP | cytosol | 2.7.1.48 | BE98_RS17000 or (BE98_RS21290 or WP_000808389.1) | -
URIK8: uridine kinase (dGTP:Uridine) | dGTP + Uridine → dGDP + proton + UMP | cytosol | 2.7.1.48 | BE98_RS17000 or (WP_000808389.1 or BE98_RS21290) | -
URIK9: uridine kinase (dTTP:Uridine) | dTTP + Uridine → dTDP + proton + UMP | cytosol | 2.7.1.48 | BE98_RS17000 or (WP_000808389.1 or BE98_RS21290) | -
YUMPS: yUMP synthetase | alpha-D-Ribose 5-phosphate + uracil ⇌ Water + Pseudouridine 5-phosphate | cytosol | 4.2.1.70 | (BE98_RS18740 and BE98_RS23305) or (BE98_RS11900 and BE98_RS10105 and (BE98_RS20275 or WP_000079092.1) and BE98_RS01735 and (BE98_RS09350 or WP_000846342.1) and BE98_RS18080) | -